Aromatic Compound degradation in an organism or community that the file does not name
Subsystem of lane122s000527_megahit (franciscozorrilla/soil_auxo), a genome-scale metabolic model of an organism or community that the file does not name. It holds 4 reactions and 1 gene.
The model file names no subsystems; reactions are grouped by the subsystem or pathway that their identifiers have in BiGG, VMH, KEGG or MetaCyc, so a group may be only a fragment of its pathway.

1. Benzoylsuccinyl-CoA thiolase (BSCT)
   CoA + 4 H+ + O-Succinylbenzoyl-CoA ⇌ Benzoyl-CoA + Succinyl-CoA  (cytosol)

2. Succinyl:benzoate CoA transferase (SUCBZT1)
   Benzoate + 4 H+ + Succinyl-CoA ⇌ Benzoyl-CoA + Succinate  (cytosol)

3. Benzaldehyde dehydrogenase (BZDH), EC 1.2.1.28, 1.2.1.29
   Benzaldehyde + H2O + NAD+ ⇌ Benzoate + 2 H+ + NADH  (cytosol)
   Genes: k141_34_flag_1_multi_208_0000_len_261654_200

4. 4-hydroxybenzaldehyde dehydrogenase (VNDH_2), EC 1.2.1.28, 1.2.1.64
   4-Hydroxybenzaldehyde + H2O + NAD+ ⇌ 4-Hydroxybenzoate + 2 H+ + NADH  (cytosol)
   Genes: k141_34_flag_1_multi_208_0000_len_261654_200